Glycerophospholipid metabolism in Bacillus cereus BAG1X2 2 (part 2 of 2)
Subsystem of AGORA2 Bacillus cereus BAG1X2 2, a genome-scale metabolic model of Bacillus cereus BAG1X2 2, version 2.01. It holds 203 reactions and 93 genes.

102. isotetradecanoyl-glycerol-3-phosphate O-acyltransferase, EC 2.3.1.15
   Glycerol 3-phosphate + H+ + fa1coa,Iso-C14:0 CoA Isotetradecanoyl-CoA => 1-isotetradecanoyl-sn-glycerol 3-phosphate (12-methyl-tridecanoyl, iso-C14) + CoA  (cytosol)
   Genes: (WP_016080675.1 or WP_016081641.1) or (ICK_RS09755 and ICK_RS08490)

103. isotetradecanoyl-1-acylglycerol-3-phosphate O-acyltransferase, EC 2.3.1.51
   1-isotetradecanoyl-sn-glycerol 3-phosphate (12-methyl-tridecanoyl, iso-C14) + fa1coa,Iso-C14:0 CoA Isotetradecanoyl-CoA => CoA + H+ + 1,2-diisotetradecanoyl-sn-glycerol 3-phosphate (12-methyl-tridecanoyl, iso-C14)  (cytosol)
   Genes: WP_000616582.1 or WP_000277778.1 or ICK_RS16455 or ICK_RS26195

104. isotetradecanoyl-phosphatidate cytidylyltransferase, EC 2.7.7.41
   CTP + H+ + 1,2-diisotetradecanoyl-sn-glycerol 3-phosphate (12-methyl-tridecanoyl, iso-C14) => CDP-1,2-diisotetradecanoylglycerol (12-methyl-tridecanoyl, iso-C14) + Diphosphate  (cytosol)
   Genes: WP_016080532.1 or ICK_RS08645

105. isotetradecanoyl-CDPdiacylglycerolsn-glycerol-3-phosphate 3-phosphatidyltransferase, EC 2.7.8.5
   CDP-1,2-diisotetradecanoylglycerol (12-methyl-tridecanoyl, iso-C14) + Glycerol 3-phosphate => CMP + H+ + Phosphatidylglycerophosphate (12-methyltridecanoyl, iso-C14)  (cytosol)
   Genes: ICK_RS08840 or WP_001052967.1

106. isotetradecanoyl-Phosphatidylglycerophosphate phosphohydrolase, EC 3.1.3.27
   H2O + Phosphatidylglycerophosphate (12-methyltridecanoyl, iso-C14) => Phosphatidylglycerol (12-methyltridecanoyl, iso-C14) + phosphate  (cytosol)
   Genes: WP_016079852.1 or (ICK_RS16140 or WP_016079990.1 or ICK_RS20990 or WP_016082398.1 or ICK_RS03685)

107. isotetradecanoyl-CDPdiacylglycerol-serine O-phosphatidyltransferase, EC 2.7.8.8
   CDP-1,2-diisotetradecanoylglycerol (12-methyl-tridecanoyl, iso-C14) + L-serine => CMP + H+ + Phosphatidylserine (12-methyl-tridecanoyl, iso-C14)  (cytosol)
   Genes: ICK_RS10295 or ICK_RS20370 or WP_043315657.1 or WP_000285418.1 or WP_016082961.1 or ICK_RS22550 or WP_016080752.1 or ICK_RS28065

108. isotetradecanoyl-phosphatidylserine decarboxylase, EC 4.1.1.65
   H+ + Phosphatidylserine (12-methyl-tridecanoyl, iso-C14) => CO2 + Phosphatidylethanolamine (12-methyl-tridecanoyl, iso-C14)  (cytosol)
   Genes: WP_016080245.1 or ICK_RS05955

109. isopentadecanoyl-glycerol-3-phosphate O-acyltransferase, EC 2.3.1.15
   Glycerol 3-phosphate + H+ + fa3coa,Iso-C15:0 CoA Isopentadecanoyl-CoA => 1-isopentadecanoyl-sn-glycerol 3-phosphate (13-methyl-tetradecanoyl, iso-C15) + CoA  (cytosol)
   Genes: (WP_016081641.1 or WP_016080675.1) or (ICK_RS08490 and ICK_RS09755)

110. isopentadecanoyl-1-acylglycerol-3-phosphate O-acyltransferase, EC 2.3.1.51
   1-isopentadecanoyl-sn-glycerol 3-phosphate (13-methyl-tetradecanoyl, iso-C15) + fa3coa,Iso-C15:0 CoA Isopentadecanoyl-CoA => CoA + H+ + 1,2-diisopentadecanoyl-sn-glycerol 3-phosphate (13-methyl-tetradecanoyl, iso-C15)  (cytosol)
   Genes: ICK_RS26195 or WP_000277778.1 or ICK_RS16455 or WP_000616582.1

111. isopentadecanoyl-phosphatidate cytidylyltransferase, EC 2.7.7.41
   CTP + H+ + 1,2-diisopentadecanoyl-sn-glycerol 3-phosphate (13-methyl-tetradecanoyl, iso-C15) => CDP-1,2-diisopentadecanoylglycerol (13-methyl-tetradecanoyl, iso-C15) + Diphosphate  (cytosol)
   Genes: WP_016080532.1 or ICK_RS08645

112. isopentadecanoyl-CDPdiacylglycerolsn-glycerol-3-phosphate 3-phosphatidyltransferase, EC 2.7.8.5
   CDP-1,2-diisopentadecanoylglycerol (13-methyl-tetradecanoyl, iso-C15) + Glycerol 3-phosphate => CMP + H+ + Phosphatidylglycerophosphate (13-methyltetradecanoyl, iso-C15)  (cytosol)
   Genes: WP_001052967.1 or ICK_RS08840

113. isopentadecanoyl-Phosphatidylglycerophosphate phosphohydrolase, EC 3.1.3.27
   H2O + Phosphatidylglycerophosphate (13-methyltetradecanoyl, iso-C15) => Phosphatidylglycerol (13-methyltetradecanoyl, iso-C15) + phosphate  (cytosol)
   Genes: WP_016079852.1 or (ICK_RS20990 or ICK_RS16140 or WP_016079990.1 or WP_016082398.1 or ICK_RS03685)

114. isopentadecanoyl-CDPdiacylglycerol-serine O-phosphatidyltransferase, EC 2.7.8.8
   CDP-1,2-diisopentadecanoylglycerol (13-methyl-tetradecanoyl, iso-C15) + L-serine => CMP + H+ + Phosphatidylserine (13-methyl-tetradecanoyl, iso-C15)  (cytosol)
   Genes: WP_016080752.1 or ICK_RS28065 or WP_016082961.1 or ICK_RS22550 or ICK_RS10295 or WP_043315657.1 or ICK_RS20370 or WP_000285418.1

115. isopentadecanoyl-phosphatidylserine decarboxylase, EC 4.1.1.65
   H+ + Phosphatidylserine (13-methyl-tetradecanoyl, iso-C15) => CO2 + Phosphatidylethanolamine (13-methyl-tetradecanoyl, iso-C15)  (cytosol)
   Genes: ICK_RS05955 or WP_016080245.1

116. isohexadecanoyl-glycerol-3-phosphate O-acyltransferase, EC 2.3.1.15
   Glycerol 3-phosphate + H+ + fa6coa,Iso-C16:0 CoA Isohexadecanoyl-CoA => 1-isohexadecanoyl-sn-glycerol 3-phosphate (14-methyl-pentadecanoyl, iso-C16) + CoA  (cytosol)
   Genes: (WP_016081641.1 or WP_016080675.1) or (ICK_RS09755 and ICK_RS08490)

117. isohexadecanoyl-1-acylglycerol-3-phosphate O-acyltransferase, EC 2.3.1.51
   1-isohexadecanoyl-sn-glycerol 3-phosphate (14-methyl-pentadecanoyl, iso-C16) + fa6coa,Iso-C16:0 CoA Isohexadecanoyl-CoA => CoA + H+ + 1,2-diisohexadecanoyl-sn-glycerol 3-phosphate (14-methyl-pentadecanoyl, iso-C16)  (cytosol)
   Genes: WP_000616582.1 or WP_000277778.1 or ICK_RS16455 or ICK_RS26195

118. isohexadecanoyl-phosphatidate cytidylyltransferase, EC 2.7.7.41
   CTP + H+ + 1,2-diisohexadecanoyl-sn-glycerol 3-phosphate (14-methyl-pentadecanoyl, iso-C16) => CDP-1,2-diisohexadecanoylglycerol (14-methyl-pentadecanoyl, iso-C16) + Diphosphate  (cytosol)
   Genes: ICK_RS08645 or WP_016080532.1

119. isohexadecanoyl-CDPdiacylglycerolsn-glycerol-3-phosphate 3-phosphatidyltransferase, EC 2.7.8.5
   CDP-1,2-diisohexadecanoylglycerol (14-methyl-pentadecanoyl, iso-C16) + Glycerol 3-phosphate => CMP + H+ + Phosphatidylglycerophosphate (14-methylpentadecanoyl, iso-C16)  (cytosol)
   Genes: ICK_RS08840 or WP_001052967.1

120. isohexadecanoyl-Phosphatidylglycerophosphate phosphohydrolase, EC 3.1.3.27
   H2O + Phosphatidylglycerophosphate (14-methylpentadecanoyl, iso-C16) => Phosphatidylglycerol (14-methylpentadecanoyl, iso-C16) + phosphate  (cytosol)
   Genes: WP_016079852.1 or (WP_016082398.1 or ICK_RS03685 or ICK_RS16140 or WP_016079990.1 or ICK_RS20990)

121. isohexadecanoyl-CDPdiacylglycerol-serine O-phosphatidyltransferase, EC 2.7.8.8
   CDP-1,2-diisohexadecanoylglycerol (14-methyl-pentadecanoyl, iso-C16) + L-serine => CMP + H+ + Phosphatidylserine (14-methyl-pentadecanoyl, iso-C16)  (cytosol)
   Genes: WP_016082961.1 or ICK_RS22550 or WP_000285418.1 or ICK_RS10295 or ICK_RS20370 or WP_043315657.1 or ICK_RS28065 or WP_016080752.1

122. isohexadecanoyl-phosphatidylserine decarboxylase, EC 4.1.1.65
   H+ + Phosphatidylserine (14-methyl-pentadecanoyl, iso-C16) => CO2 + Phosphatidylethanolamine (14-methyl-pentadecanoyl, iso-C16)  (cytosol)
   Genes: ICK_RS05955 or WP_016080245.1

123. isoheptadecanoyl-glycerol-3-phosphate O-acyltransferase, EC 2.3.1.15
   Glycerol 3-phosphate + fa11coa, Iso-C17:0 CoA Isoheptadecanoyl-CoA => 1-isoheptadecanoyl-sn-glycerol 3-phosphate (15-methyl-hexadecanoyl, iso-C17) + CoA  (cytosol)
   Genes: (WP_016080675.1 or WP_016081641.1) or (ICK_RS09755 and ICK_RS08490)

124. isoheptadecanoyl-1-acylglycerol-3-phosphate O-acyltransferase, EC 2.3.1.51
   1-isoheptadecanoyl-sn-glycerol 3-phosphate (15-methyl-hexadecanoyl, iso-C17) + fa11coa, Iso-C17:0 CoA Isoheptadecanoyl-CoA => CoA + 1,2-diisoheptadecanoyl-sn-glycerol 3-phosphate (15-methyl-hexadecanoyl, iso-C17)  (cytosol)
   Genes: WP_000277778.1 or ICK_RS16455 or WP_000616582.1 or ICK_RS26195

125. isoheptadecanoyl-phosphatidate cytidylyltransferase, EC 2.7.7.41
   CTP + H+ + 1,2-diisoheptadecanoyl-sn-glycerol 3-phosphate (15-methyl-hexadecanoyl, iso-C17) => CDP-1,2-diisoheptadecanoylglycerol (15-methyl-hexadecanoyl, iso-C17) + Diphosphate  (cytosol)
   Genes: ICK_RS08645 or WP_016080532.1

126. isoheptadecanoyl-CDPdiacylglycerolsn-glycerol-3-phosphate 3-phosphatidyltransferase, EC 2.7.8.5
   CDP-1,2-diisoheptadecanoylglycerol (15-methyl-hexadecanoyl, iso-C17) + Glycerol 3-phosphate => CMP + H+ + Phosphatidylglycerophosphate (15-methyl-hexadecanoyl, iso-C17)  (cytosol)
   Genes: ICK_RS08840 or WP_001052967.1

127. isoheptadecanoyl-Phosphatidylglycerophosphate phosphohydrolase, EC 3.1.3.27
   H2O + Phosphatidylglycerophosphate (15-methyl-hexadecanoyl, iso-C17) => Phosphatidylglycerol (15-methyl-hexadecanoyl, iso-C17) + phosphate  (cytosol)
   Genes: WP_016079852.1 or (ICK_RS03685 or WP_016082398.1 or ICK_RS20990 or WP_016079990.1 or ICK_RS16140)

128. isoheptadecanoyl-CDPdiacylglycerol-serine O-phosphatidyltransferase, EC 2.7.8.8
   CDP-1,2-diisoheptadecanoylglycerol (15-methyl-hexadecanoyl, iso-C17) + L-serine => CMP + H+ + Phosphatidylserine (15-methyl-hexadecanoyl, iso-C17)  (cytosol)
   Genes: ICK_RS22550 or WP_016082961.1 or WP_043315657.1 or ICK_RS20370 or ICK_RS10295 or WP_000285418.1 or WP_016080752.1 or ICK_RS28065

129. isoheptadecanoyl-phosphatidylserine decarboxylase, EC 4.1.1.65
   H+ + Phosphatidylserine (15-methyl-hexadecanoyl, iso-C17) => CO2 + Phosphatidylethanolamine (15-methyl-hexadecanoyl, iso-C17)  (cytosol)
   Genes: ICK_RS05955 or WP_016080245.1

130. isoheptadecanoyl-phosphatidic acid phosphatase, EC 3.1.3.4
   H2O + 1,2-diisoheptadecanoyl-sn-glycerol 3-phosphate (15-methyl-hexadecanoyl, iso-C17) => 1,2-Diisoheptadecanoyl-sn-glycerol + phosphate  (cytosol)

131. isoheptadecanoyl-Diacylglycerol kinase, EC 2.7.1.107
   1,2-Diisoheptadecanoyl-sn-glycerol + ATP => ADP + H+ + 1,2-diisoheptadecanoyl-sn-glycerol 3-phosphate (15-methyl-hexadecanoyl, iso-C17)  (cytosol)
   Genes: ICK_RS06135 or WP_000715464.1 or WP_000977679.1

132. glycerol-3-phosphate cytidylyltransferase, EC 2.7.7.39
   CTP + Glycerol 3-phosphate + H+ => CDPglycerol + Diphosphate  (cytosol)

133. Glycerol-3-Phosphate Dehydrogenase (NAD), EC 1.1.1.94
   Glycerol 3-phosphate + NAD+ <=> Dihydroxyacetone phosphate + H+ + NADH  (cytosol)
   Genes: ICK_RS19935 or ICK_RS19935

134. Alkaline Phosphatase, EC 3.1.3.1
   Dihydroxyacetone phosphate + H2O => glycerone + phosphate  (cytosol)
   Genes: WP_016079801.1 or WP_000454754.1 or WP_000714912.1 or WP_000434876.1 or WP_016079930.1 or ICK_RS12595 or ICK_RS05915 or WP_016082740.1 or WP_016082504.1 or WP_016081139.1

135. Acyl-CoA:glycerone-phosphate O-acyltransferase
   Acyl coenzyme A + Dihydroxyacetone phosphate <=> 1-acylglycerone 3-phosphate(2-) + CoA + H+  (cytosol)
   Genes: WP_016079591.1 or ICK_RS00505

136. glycerol-3-phosphate dehydrogenase (NADP), EC 1.1.1.94
   Glycerol 3-phosphate + NADP+ => Dihydroxyacetone phosphate + H+ + NADPH  (cytosol)
   Genes: ICK_RS19935 or ICK_RS19935

137. glycerol-3-phosphate dehydrogenase (ubiquinone-8), EC 1.1.99.5
   Glycerol 3-phosphate + Ubiquinone-8 => Dihydroxyacetone phosphate + Ubiquinol-8  (cytosol)
   Genes: WP_016082603.1 or WP_016082265.1

138. glycerol-3-phosphate dehydrogenase (menaquinone-8), EC 1.1.99.5
   Glycerol 3-phosphate + Menaquinone 8 => Dihydroxyacetone phosphate + Menaquinol 8  (cytosol)
   Genes: ICK_RS22295

139. glycerol-3-phosphate dehydrogenase (demethylmenaquinone-8), EC 1.1.99.5
   2-Demethylmenaquinone 8 + Glycerol 3-phosphate => 2-Demethylmenaquinol 8 + Dihydroxyacetone phosphate  (cytosol)
   Genes: ICK_RS22295

140. glycerol 3 phosphate dehydrogenase FAD irreversible
   FAD + Glycerol 3-phosphate => Dihydroxyacetone phosphate + FADH2  (cytosol)
   Genes: ICK_RS22295 or (WP_016082603.1 or WP_016082265.1)

141. Phosphatidylserine syntase (n-C14:0), EC 2.7.8.8
   CDP-1,2-ditetradecanoylglycerol + L-serine => CMP + H+ + phosphatidylserine (ditetradecanoyl, n-C14:0)  (cytosol)
   Genes: ICK_RS10295 or WP_043315657.1 or ICK_RS20370 or WP_000285418.1 or WP_016082961.1 or ICK_RS22550 or WP_016080752.1 or ICK_RS28065

142. Phosphatidylserine decarboxylase (n-C14:0), EC 4.1.1.65
   H+ + phosphatidylserine (ditetradecanoyl, n-C14:0) => CO2 + phosphatidylethanolamine (ditetradecanoyl, n-C14:0)  (cytosol)
   Genes: WP_016080245.1 or ICK_RS05955

143. anteisopentadecanoyl-UDP-glucosyltransferase (monoglucosyl)
   1,2-Dianteisopentadecanoyl-sn-glycerol + UDPglucose <=> H+ + Monoglucosyl-1,2 dianteisopentadecanoylglycerol + UDP  (cytosol)
   Genes: ICK_RS24870

144. anteisopentadecanoyl-UDP-glucosyltransferase (diglucosyl)
   Monoglucosyl-1,2 dianteisopentadecanoylglycerol + UDPglucose <=> Diglucosyl-1,2 dianteisopentadecanoylglycerol + H+ + UDP  (cytosol)
   Genes: ICK_RS24870

145. apolipoprotein N acyl transferase, EC 2.3.1.-
   Acetyl-CoA + H2O + 2,3,4,5-Tetrahydrodipicolinate <=> N Acetyl L 2 amino 6 oxopimelate + CoA  (cytosol)
   Genes: 1053174.3.1541.peg

146. 6-carboxyhexanoate-CoA ligase, EC 6.2.1.14
   ATP + CoA + Pimelate => AMP + Pimeloyl-CoA + Diphosphate  (cytosol)

147. CTP:D-fructose-6-phosphate 1-phosphotransferase
   CTP + D-Fructose 6-phosphate <=> CDP + D-Fructose 1,6-bisphosphate + H+  (cytosol)
   Genes: WP_016079531.1 or ICK_RS34070 or ICK_RS34075

148. 1,2-Diacyl-3-beta-D-galactosyl-sn-glycerol acylhydrolase
   D-Galactosyldiacylglycerol + 2 H2O <=> Galactosylglycerol + 2 R total + 2 H+  (cytosol)
   Genes: ICK_RS14770

149. diacylglycerol kinase (n-C12:0), EC 2.7.1.107
   1,2-Diacyl-sn-glycerol (didodecanoyl, n-C12:0) + ATP => ADP + H+ + 1,2-didodecanoyl-sn-glycerol 3-phosphate  (cytosol)
   Genes: WP_000715464.1 or WP_000977679.1 or ICK_RS06135

150. diacylglycerol kinase (n-C14:0), EC 2.7.1.107
   1,2-Diacyl-sn-glycerol (ditetradecanoyl, n-C14:0) + ATP => ADP + H+ + 1,2-ditetradecanoyl-sn-glycerol 3-phosphate  (cytosol)
   Genes: WP_000715464.1 or WP_000977679.1 or ICK_RS06135

151. diacylglycerol kinase (n-C14:1), EC 2.7.1.107
   1,2-Diacyl-sn-glycerol (ditetradec-7-enoyl, n-C14:1) + ATP => ADP + H+ + 1,2-ditetradec-7-enoyl-sn-glycerol 3-phosphate  (cytosol)
   Genes: ICK_RS06135 or WP_000715464.1 or WP_000977679.1

152. diacylglycerol kinase (n-C16:0), EC 2.7.1.107
   1,2-Diacyl-sn-glycerol (dihexadecanoyl, n-C16:0) + ATP => ADP + H+ + 1,2-dihexadecanoyl-sn-glycerol 3-phosphate  (cytosol)
   Genes: WP_000715464.1 or WP_000977679.1 or ICK_RS06135

153. diacylglycerol kinase (n-C16:1), EC 2.7.1.107
   1,2-Diacyl-sn-glycerol (dihexadec-9-enoyl, n-C16:1) + ATP => ADP + H+ + 1,2-dihexadec-9-enoyl-sn-glycerol 3-phosphate  (cytosol)
   Genes: WP_000977679.1 or WP_000715464.1 or ICK_RS06135

154. diacylglycerol kinase (n-C18:1), EC 2.7.1.107
   1,2-Diacyl-sn-glycerol (dioctadec-11-enoyl, n-C18:1) + ATP => ADP + H+ + 1,2-dioctadec-11-enoyl-sn-glycerol 3-phosphate  (cytosol)
   Genes: WP_000977679.1 or WP_000715464.1 or ICK_RS06135

155. Ethanolamine-Phosphate Cytidylyltransferase, EC 2.7.7.14
   (2-Aminoethyl)phosphonate + CTP + H+ => CMP-2-aminoethylphosphonate + Diphosphate  (cytosol)
   Genes: ICK_RS05985

156. Glycerophosphodiester Phosphodiesterase (Glycerophosphocholine), EC 3.1.4.2, 3.1.4.46
   sn-Glycero-3-phosphocholine + H2O => Choline + Glycerol 3-phosphate + H+  (cytosol)
   Genes: (WP_016080766.1 or ICK_RS06795 or WP_016079613.1 or WP_016080329.1 or WP_001164720.1 or WP_016081403.1 or ICK_RS00660 or ICK_RS24390) or (ICK_RS10375 or ICK_RS14220)

157. Choline dehydrogenase (NADP)
   Choline + NADP+ <=> betaine aldehyde + H+ + NADPH  (cytosol)
   Genes: WP_016081417.1 or WP_016082760.1 or ICK_RS16335 or ICK_RS14300 or ICK_RS05800 or ICK_RS30165

158. Lysoplasmalogen Ethanolamine Phosphohydrolase, EC 3.1.4.38
   1-(1-Alkenyl)-Sn-Glycero-3-Phosphoethanolamine + H2O => 1-(1-Alkenyl)-Sn-Glycerol + O-phosphonatoethanaminium(1-) + H+  (cytosol)
   Genes: WP_016083515.1 or WP_016084064.1

159. Phosphoethanolamine Cytidyltransferase, EC 2.7.7.14
   CTP + O-phosphonatoethanaminium(1-) + H+ => CDP-ethanolamine(1-) + Diphosphate  (cytosol)
   Genes: ICK_RS05985

160. Alkyl Acylglycerol Phosphoethanolamine Transferase
   1-alkyl 2-acylglycerol + CDP-ethanolamine(1-) + H+ => 1-alkyl 2-acylglycerol 3-phosphoethanolamine + CMP + H2O  (cytosol)
   Genes: WP_000893060.1 or ICK_RS08125

161. anteisopentadecanoyl-Diacylglycerol kinase, EC 2.7.1.107
   1,2-Dianteisopentadecanoyl-sn-glycerol + ATP => ADP + H+ + 1,2-dianteisopentadecanoyl-sn-glycerol 3-phosphate (12-methyl-tetradecanoyl, anteiso-C15)  (cytosol)
   Genes: WP_000715464.1 or WP_000977679.1 or ICK_RS06135

162. isohexadecanoyl-Diacylglycerol kinase, EC 2.7.1.107
   1,2-Diisohexadecanoyl-sn-glycerol + ATP => ADP + H+ + 1,2-diisohexadecanoyl-sn-glycerol 3-phosphate (14-methyl-pentadecanoyl, iso-C16)  (cytosol)
   Genes: ICK_RS06135 or WP_000715464.1 or WP_000977679.1

163. isopentadecanoyl-Diacylglycerol kinase, EC 2.7.1.107
   1,2-Diisopentadecanoyl-sn-glycerol + ATP => ADP + H+ + 1,2-diisopentadecanoyl-sn-glycerol 3-phosphate (13-methyl-tetradecanoyl, iso-C15)  (cytosol)
   Genes: ICK_RS06135 or WP_000977679.1 or WP_000715464.1

164. isotetradecanoyl-Diacylglycerol kinase, EC 2.7.1.107
   1,2-Diisotetradecanoyl-sn-glycerol + ATP => ADP + H+ + 1,2-diisotetradecanoyl-sn-glycerol 3-phosphate (12-methyl-tridecanoyl, iso-C14)  (cytosol)
   Genes: ICK_RS06135 or WP_000715464.1 or WP_000977679.1

165. Lysolecithin 2,3-acylmutase
   2-Acyl-Sn-Glycero-3-Phosphocholine <=> lysophosphatidylcholine  (cytosol)
   Genes: ICK_RS26400 or WP_000521479.1

166. Lysophospholipase L1 (2-acylglycerophosphoethanolamine, n-C12:0), EC 3.1.1.5
   1-Acyl-sn-glycero-3-phosphoethanolamine (n-C12:0) + H2O => laurate + sn-Glycero-3-phosphoethanolamine + H+  (cytosol)
   Genes: (ICK_RS18485 or ICK_RS03695) or WP_016079992.1

167. Glycerophosphodiester phosphodiesterase (Glycerophosphoethanolamine), EC 3.1.4.46
   sn-Glycero-3-phosphoethanolamine + H2O => Ethanolamine + Glycerol 3-phosphate + H+  (cytosol)
   Genes: (ICK_RS24390 or ICK_RS00660 or WP_016081403.1 or WP_001164720.1 or WP_016080329.1 or WP_016079613.1 or WP_016080766.1 or ICK_RS06795) or (ICK_RS10375 or ICK_RS14220)

168. Lysophospholipase L1 (2-acylglycerophosphoethanolamine, n-C14:0), EC 3.1.1.5
   1-Acyl-sn-glycero-3-phosphoethanolamine (n-C14:0) + H2O => sn-Glycero-3-phosphoethanolamine + H+ + tetradecanoate (n-C14:0)  (cytosol)
   Genes: (ICK_RS03695 or ICK_RS18485) or WP_016079992.1

169. Lysophospholipase L1 (2-acylglycerophosphoethanolamine, n-C14:1), EC 3.1.1.5
   1-Acyl-sn-glycero-3-phosphoethanolamine (n-C14:1) + H2O => sn-Glycero-3-phosphoethanolamine + H+ + tetradecenoate (n-C14:1)  (cytosol)
   Genes: (ICK_RS03695 or ICK_RS18485) or WP_016079992.1

170. Lysophospholipase L1 (2-acylglycerophosphoethanolamine, n-C16:0), EC 3.1.1.5
   1-Acyl-sn-glycero-3-phosphoethanolamine (n-C16:0) + H2O => sn-Glycero-3-phosphoethanolamine + H+ + Hexadecanoate (n-C16:0)  (cytosol)
   Genes: (ICK_RS03695 or ICK_RS18485) or WP_016079992.1

171. Lysophospholipase L1 (2-acylglycerophosphoethanolamine, n-C16:1), EC 3.1.1.5
   1-Acyl-sn-glycero-3-phosphoethanolamine (n-C16:1) + H2O => sn-Glycero-3-phosphoethanolamine + H+ + Hexadecenoate (n-C16:1)  (cytosol)
   Genes: (ICK_RS03695 or ICK_RS18485) or WP_016079992.1

172. Lysophospholipase L1 (2-acylglycerophosphoethanolamine, n-C18:0), EC 3.1.1.5
   1-Acyl-sn-glycero-3-phosphoethanolamine (n-C18:0) + H2O => sn-Glycero-3-phosphoethanolamine + H+ + octadecanoate (n-C18:0)  (cytosol)
   Genes: (ICK_RS18485 or ICK_RS03695) or WP_016079992.1

173. Lysophospholipase L1 (2-acylglycerophosphoethanolamine, n-C18:1), EC 3.1.1.5
   1-Acyl-sn-glycero-3-phosphoethanolamine (n-C18:1) + H2O => sn-Glycero-3-phosphoethanolamine + H+ + octadecenoate (n-C18:1)  (cytosol)
   Genes: (ICK_RS03695 or ICK_RS18485) or WP_016079992.1

174. Lysophospholipase L1 (2-acylglycerophosphoglycerol, n-C12:0), EC 3.1.1.5
   1-Acyl-sn-glycero-3-phosphoglycerol (n-C12:0) + H2O => laurate + Glycerophosphoglycerol + H+  (cytosol)
   Genes: (ICK_RS18485 or ICK_RS03695) or WP_016079992.1

175. Glycerophosphodiester phosphodiesterase (Glycerophosphoglycerol), EC 3.1.4.46
   Glycerophosphoglycerol + H2O => Glycerol 3-phosphate + Glycerol + H+  (cytosol)
   Genes: (ICK_RS00660 or ICK_RS24390 or WP_001164720.1 or WP_016081403.1 or WP_016079613.1 or WP_016080329.1 or ICK_RS06795 or WP_016080766.1) or (ICK_RS10375 or ICK_RS14220)

176. Lysophospholipase L1 (2-acylglycerophosphoglycerol, n-C14:0), EC 3.1.1.5
   1-Acyl-sn-glycero-3-phosphoglycerol (n-C14:0) + H2O => Glycerophosphoglycerol + H+ + tetradecanoate (n-C14:0)  (cytosol)
   Genes: (ICK_RS03695 or ICK_RS18485) or WP_016079992.1

177. Lysophospholipase L1 (2-acylglycerophosphoglycerol, n-C14:1), EC 3.1.1.5
   1-Acyl-sn-glycero-3-phosphoglycerol (n-C14:1) + H2O => Glycerophosphoglycerol + H+ + tetradecenoate (n-C14:1)  (cytosol)
   Genes: (ICK_RS18485 or ICK_RS03695) or WP_016079992.1

178. Lysophospholipase L1 (2-acylglycerophosphoglycerol, n-C16:0), EC 3.1.1.5
   1-Acyl-sn-glycero-3-phosphoglycerol (n-C16:0) + H2O => Glycerophosphoglycerol + H+ + Hexadecanoate (n-C16:0)  (cytosol)
   Genes: (ICK_RS18485 or ICK_RS03695) or WP_016079992.1

179. Lysophospholipase L1 (2-acylglycerophosphoglycerol, n-C16:1), EC 3.1.1.5
   1-Acyl-sn-glycero-3-phosphoglycerol (n-C16:1) + H2O => Glycerophosphoglycerol + H+ + Hexadecenoate (n-C16:1)  (cytosol)
   Genes: (ICK_RS03695 or ICK_RS18485) or WP_016079992.1

180. Lysophospholipase L1 (2-acylglycerophosphoglycerol, n-C18:0), EC 3.1.1.5
   1-Acyl-sn-glycero-3-phosphoglycerol (n-C18:0) + H2O => Glycerophosphoglycerol + H+ + octadecanoate (n-C18:0)  (cytosol)
   Genes: (ICK_RS18485 or ICK_RS03695) or WP_016079992.1

181. Lysophospholipase L1 (2-acylglycerophosphoglycerol, n-C18:1), EC 3.1.1.5
   1-Acyl-sn-glycero-3-phosphoglycerol (n-C18:1) + H2O => Glycerophosphoglycerol + H+ + octadecenoate (n-C18:1)  (cytosol)
   Genes: (ICK_RS18485 or ICK_RS03695) or WP_016079992.1

182. Lysophospholipase L2 (2-acylglycerophosphotidate, n-C12:0), EC 3.1.1.5
   2-dodecanoyl-sn-glycerol 3-phosphate + H2O => laurate + Glycerol 3-phosphate + 2 H+  (cytosol)
   Genes: (ICK_RS03695 or ICK_RS18485) or WP_016079992.1

183. Lysophospholipase L2 (2-acylglycerophosphotidate, n-C14:0), EC 3.1.1.5
   2-tetradecanoyl-sn-glycerol 3-phosphate + H2O => Glycerol 3-phosphate + 2 H+ + tetradecanoate (n-C14:0)  (cytosol)
   Genes: (ICK_RS03695 or ICK_RS18485) or WP_016079992.1

184. Lysophospholipase L2 (2-acylglycerophosphotidate, n-C14:1), EC 3.1.1.5
   2-tetradec-7-enoyl-sn-glycerol 3-phosphate + H2O => Glycerol 3-phosphate + 2 H+ + tetradecenoate (n-C14:1)  (cytosol)
   Genes: (ICK_RS18485 or ICK_RS03695) or WP_016079992.1

185. Lysophospholipase L2 (2-acylglycerophosphotidate, n-C16:0), EC 3.1.1.5
   2-hexadecanoyl-sn-glycerol 3-phosphate + H2O => Glycerol 3-phosphate + 2 H+ + Hexadecanoate (n-C16:0)  (cytosol)
   Genes: (ICK_RS03695 or ICK_RS18485) or WP_016079992.1

186. Lysophospholipase L2 (2-acylglycerophosphotidate, n-C16:1), EC 3.1.1.5
   2-hexadec-9-enoyl-sn-glycerol 3-phosphate + H2O => Glycerol 3-phosphate + 2 H+ + Hexadecenoate (n-C16:1)  (cytosol)
   Genes: (ICK_RS18485 or ICK_RS03695) or WP_016079992.1

187. Lysophospholipase L2 (2-acylglycerophosphotidate, n-C18:0), EC 3.1.1.5
   2-octadecanoyl-sn-glycerol 3-phosphate + H2O => Glycerol 3-phosphate + 2 H+ + octadecanoate (n-C18:0)  (cytosol)
   Genes: (ICK_RS18485 or ICK_RS03695) or WP_016079992.1

188. Lysophospholipase L2 (2-acylglycerophosphotidate, n-C18:1), EC 3.1.1.5
   2-octadec-11-enoyl-sn-glycerol 3-phosphate + H2O => Glycerol 3-phosphate + 2 H+ + octadecenoate (n-C18:1)  (cytosol)
   Genes: (ICK_RS18485 or ICK_RS03695) or WP_016079992.1

189. Lysophospholipase L2 (2-acylglycerophosphoethanolamine, n-C12:0), EC 3.1.1.5
   2-Acyl-sn-glycero-3-phosphoethanolamine (n-C12:0) + H2O => laurate + sn-Glycero-3-phosphoethanolamine + H+  (cytosol)
   Genes: (ICK_RS18485 or ICK_RS03695) or WP_016079992.1

190. Lysophospholipase L2 (2-acylglycerophosphoethanolamine, n-C14:0), EC 3.1.1.5
   2-Acyl-sn-glycero-3-phosphoethanolamine (n-C14:0) + H2O => sn-Glycero-3-phosphoethanolamine + H+ + tetradecanoate (n-C14:0)  (cytosol)
   Genes: (ICK_RS03695 or ICK_RS18485) or WP_016079992.1

191. Lysophospholipase L2 (2-acylglycerophosphoethanolamine, n-C14:1), EC 3.1.1.5
   2-Acyl-sn-glycero-3-phosphoethanolamine (n-C14:1) + H2O => sn-Glycero-3-phosphoethanolamine + H+ + tetradecenoate (n-C14:1)  (cytosol)
   Genes: (ICK_RS03695 or ICK_RS18485) or WP_016079992.1

192. Lysophospholipase L2 (2-acylglycerophosphoethanolamine, n-C16:0), EC 3.1.1.5
   2-Acyl-sn-glycero-3-phosphoethanolamine (n-C16:0) + H2O => sn-Glycero-3-phosphoethanolamine + H+ + Hexadecanoate (n-C16:0)  (cytosol)
   Genes: (ICK_RS03695 or ICK_RS18485) or WP_016079992.1

193. Lysophospholipase L2 (2-acylglycerophosphoethanolamine, n-C16:1), EC 3.1.1.5
   2-Acyl-sn-glycero-3-phosphoethanolamine (n-C16:1) + H2O => sn-Glycero-3-phosphoethanolamine + H+ + Hexadecenoate (n-C16:1)  (cytosol)
   Genes: (ICK_RS03695 or ICK_RS18485) or WP_016079992.1

194. Lysophospholipase L2 (2-acylglycerophosphoethanolamine, n-C18:0), EC 3.1.1.5
   2-Acyl-sn-glycero-3-phosphoethanolamine (n-C18:0) + H2O => sn-Glycero-3-phosphoethanolamine + H+ + octadecanoate (n-C18:0)  (cytosol)
   Genes: (ICK_RS03695 or ICK_RS18485) or WP_016079992.1

195. Lysophospholipase L2 (2-acylglycerophosphoethanolamine, n-C18:1), EC 3.1.1.5
   2-Acyl-sn-glycero-3-phosphoethanolamine (n-C18:1) + H2O => sn-Glycero-3-phosphoethanolamine + H+ + octadecenoate (n-C18:1)  (cytosol)
   Genes: (ICK_RS03695 or ICK_RS18485) or WP_016079992.1

196. Lysophospholipase L2 (2-acylglycerophosphoglycerol, n-C12:0), EC 3.1.1.5
   2-Acyl-sn-glycero-3-phosphoglycerol (n-C12:0) + H2O => laurate + Glycerophosphoglycerol + H+  (cytosol)
   Genes: (ICK_RS03695 or ICK_RS18485) or WP_016079992.1

197. Lysophospholipase L2 (2-acylglycerophosphoglycerol, n-C14:0), EC 3.1.1.5
   2-Acyl-sn-glycero-3-phosphoglycerol (n-C14:0) + H2O => Glycerophosphoglycerol + H+ + tetradecanoate (n-C14:0)  (cytosol)
   Genes: (ICK_RS18485 or ICK_RS03695) or WP_016079992.1

198. Lysophospholipase L2 (2-acylglycerophosphoglycerol, n-C14:1), EC 3.1.1.5
   2-Acyl-sn-glycero-3-phosphoglycerol (n-C14:1) + H2O => Glycerophosphoglycerol + H+ + tetradecenoate (n-C14:1)  (cytosol)
   Genes: (ICK_RS03695 or ICK_RS18485) or WP_016079992.1

199. Lysophospholipase L2 (2-acylglycerophosphoglycerol, n-C16:0), EC 3.1.1.5
   2-Acyl-sn-glycero-3-phosphoglycerol (n-C16:0) + H2O => Glycerophosphoglycerol + H+ + Hexadecanoate (n-C16:0)  (cytosol)
   Genes: (ICK_RS03695 or ICK_RS18485) or WP_016079992.1

200. Lysophospholipase L2 (2-acylglycerophosphoglycerol, n-C16:1), EC 3.1.1.5
   2-Acyl-sn-glycero-3-phosphoglycerol (n-C16:1) + H2O => Glycerophosphoglycerol + H+ + Hexadecenoate (n-C16:1)  (cytosol)
   Genes: (ICK_RS18485 or ICK_RS03695) or WP_016079992.1

201. Lysophospholipase L2 (2-acylglycerophosphoglycerol, n-C18:0), EC 3.1.1.5
   2-Acyl-sn-glycero-3-phosphoglycerol (n-C18:0) + H2O => Glycerophosphoglycerol + H+ + octadecanoate (n-C18:0)  (cytosol)
   Genes: (ICK_RS18485 or ICK_RS03695) or WP_016079992.1

202. Lysophospholipase L2 (2-acylglycerophosphoglycerol, n-C18:1), EC 3.1.1.5
   2-Acyl-sn-glycero-3-phosphoglycerol (n-C18:1) + H2O => Glycerophosphoglycerol + H+ + octadecenoate (n-C18:1)  (cytosol)
   Genes: (ICK_RS03695 or ICK_RS18485) or WP_016079992.1

203. CTP:N-methylethanolamine-phosphate cytidylyltransferase
   N-methylethanolaminium phosphate(1-) + CTP + H+ <=> CDP-N-methylethanolamine + Diphosphate  (cytosol)
   Genes: WP_016084031.1 or ICK_RS26790